908937.28 (emmamglass/ProbioticsAndWomensHealth): Glyoxylate and dicarboxylate metabolism
Organism: Prevotella dentalis DSM 3688
6 reactions and 12 genes.
The model file names no subsystems; reactions are grouped by the subsystem or pathway that their identifiers have in BiGG, VMH, KEGG or MetaCyc, so a group may be only a fragment of its pathway.
The model names genes by KEGG entries, such as pdt:Prede_0590. These are probably homologs, not this organism's own genes.

- H2O + 10-Formyltetrahydrofolate ⇌ Formate + H+ + Tetrahydrofolate in the cytosol. Formyltetrahydrofolate Hydrolase (EC 3.5.1.10), encoded by pdt:Prede_0590.
- NAD + Formate → NADH + CO2 in the cytosol. Nad+ Oxidoreductase (EC 1.17.1.9, 1.2.1.2), encoded by tos:Theos_1375.
- Glycine + NAD + Tetrahydrofolate ⇌ 5-10-Methylenetetrahydrofolate + NADH + CO2 + NH3 in the cytosol. Aminomethyltransferase (EC 1.4.4.2, 1.8.1.4, 2.1.2.10), encoded by pdt:Prede_1942 or pdt:Prede_1941 or pdt:Prede_1943 or pdt:Prede_1945 or pdt:Prede_1944.
- 2-Phosphoglycolate + H2O → Phosphate + Glycolate in the cytosol. Phosphoglycolate Phosphatase, Glyoxysomal (EC 3.1.3.18), encoded by pdt:Prede_1977 or pdt:Prede_1958 or pdn:HMPREF9137_1930.
- NAD + Glycolate ⇌ Glyoxalate + NADH + H+ in the cytosol. Glycolate dehydrogenase (NAD) (EC 1.1.1.26, 1.1.1.29, 1.1.99.14), encoded by pdt:Prede_0543.
- 4-Hydroxy-2-oxoglutarate ⇌ Pyruvate + Glyoxalate in the cytosol. 2-Keto-4-Hydroxyglutaric Aldolase (EC 4.1.3.16, 4.1.3.42), encoded by pdt:Prede_1871.

Genes: pdt:Prede_0543, pdt:Prede_1942, pdt:Prede_1941, pdt:Prede_1943, pdt:Prede_1945, pdt:Prede_1944, pdt:Prede_0590, pdt:Prede_1977, pdt:Prede_1958, pdn:HMPREF9137_1930, pdt:Prede_1871, tos:Theos_1375